One subsystem of The Consensus Genome-Scale Metabolic Model of Yeast (hongzhonglu/digital_cell_course), a genome-scale metabolic model of Saccharomyces cerevisiae S288C: 21 reactions and 5 genes.

reaction | equation | compartment | EC | gene rule | PMID
B-hydroxyacyl-CoA dehydratase (trans-tetradec-2-enoyl-CoA) | (S)-3-hydroxytetradecanoyl-CoA <=> H2O + trans-tetradec-2-enoyl-CoA | endoplasmic reticulum membrane | 4.2.1.134 | PHS1 [YJL097W] | 22345606
trans-2-enoyl-CoA reductase (n-C14:0CoA) | H+ + NADPH + trans-tetradec-2-enoyl-CoA => myristoyl-CoA + NADP(+) | endoplasmic reticulum membrane | 1.3.1.93 | TSC13 [YDL015C] | 22345606
B-hydroxyacyl-CoA dehydratase (trans-hexadec-2-enoyl-CoA) | (S)-3-hydroxypalmitoyl-CoA <=> H2O + trans-hexadec-2-enoyl-CoA | endoplasmic reticulum membrane | 4.2.1.134 | PHS1 [YJL097W] | 22345606
trans-2-enoyl-CoA reductase (n-C16:0CoA) | H+ + NADPH + trans-hexadec-2-enoyl-CoA => palmitoyl-CoA + NADP(+) | endoplasmic reticulum membrane | 1.3.1.93 | TSC13 [YDL015C] | 22345606
elongase II (3-oxooctadecanoyl-CoA) | malonyl-CoA + H+ + palmitoyl-CoA => carbon dioxide + coenzyme A + 3-oxooctadecanoyl-CoA | endoplasmic reticulum membrane | 2.3.1.199 | ELO2 [YCR034W] | 22345606
palmitoyl-CoA desaturase (n-C16:0CoA -> n-C16:1CoA), ER membrane | H+ + palmitoyl-CoA + oxygen + NADH => 2 H2O + palmitoleoyl-CoA(4-) + NAD | endoplasmic reticulum membrane | 1.14.19.1 | OLE1 [YGL055W] | 22345606
B-hydroxyacyl-CoA dehydratase (trans-octadec-2-enoyl-CoA) | 3-hydroxyoctadecanoyl-CoA <=> H2O + trans-octadec-2-enoyl-CoA | endoplasmic reticulum membrane | 4.2.1.134 | PHS1 [YJL097W] | 22345606
trans-2-enoyl-CoA reductase (n-C18:0CoA) | H+ + NADPH + trans-octadec-2-enoyl-CoA => stearoyl-CoA + NADP(+) | endoplasmic reticulum membrane | 1.3.1.93 | TSC13 [YDL015C] | 22345606
elongase II or III (3-oxoicosanoyl-CoA) | malonyl-CoA + H+ + stearoyl-CoA => carbon dioxide + coenzyme A + 3-oxoicosanoyl-CoA | endoplasmic reticulum membrane | 2.3.1.199 | ELO2 [YCR034W] or ELO3 [YLR372W] | 22345606
stearoyl-CoA desaturase (n-C18:0CoA -> n-C18:1CoA), ER membrane | H+ + stearoyl-CoA + oxygen + NADH => 2 H2O + NAD + oleoyl-CoA | endoplasmic reticulum membrane | 1.14.19.1 | OLE1 [YGL055W] | 22345606
B-hydroxyacyl-CoA dehydratase (trans-icos-2-enoyl-CoA) | 3-hydroxyicosanoyl-CoA <=> H2O + trans-icos-2-enoyl-CoA | endoplasmic reticulum membrane | 4.2.1.134 | PHS1 [YJL097W] | 22345606
trans-2-enoyl-CoA reductase (n-C20:0CoA) | H+ + NADPH + trans-icos-2-enoyl-CoA => icosanoyl-CoA + NADP(+) | endoplasmic reticulum membrane | 1.3.1.93 | TSC13 [YDL015C] | 22345606
elongase II or III (3-oxodocosanoyl-CoA) | malonyl-CoA + H+ + icosanoyl-CoA => carbon dioxide + coenzyme A + 3-oxodocosanoyl-CoA | endoplasmic reticulum membrane | 2.3.1.199 | ELO2 [YCR034W] or ELO3 [YLR372W] | 22345606
B-hydroxyacyl-CoA dehydratase (trans-docos-2-enoyl-CoA) | 3-hydroxydocosanoyl-CoA <=> H2O + trans-docos-2-enoyl-CoA | endoplasmic reticulum membrane | 4.2.1.134 | PHS1 [YJL097W] | 22345606
trans-2-enoyl-CoA reductase (n-C22:0CoA) | H+ + NADPH + trans-docos-2-enoyl-CoA => docosanoyl-CoA + NADP(+) | endoplasmic reticulum membrane | 1.3.1.93 | TSC13 [YDL015C] | 22345606
elongase II or III (3-oxotetracosanoyl-CoA) | malonyl-CoA + H+ + docosanoyl-CoA => carbon dioxide + coenzyme A + 3-oxotetracosanoyl-CoA | endoplasmic reticulum membrane | 2.3.1.199 | ELO2 [YCR034W] or ELO3 [YLR372W] | 22345606
B-hydroxyacyl-CoA dehydratase (trans-tetracos-2-enoyl-CoA) | 3-hydroxytetracosanoyl-CoA => H2O + trans-tetracos-2-enoyl-CoA | endoplasmic reticulum membrane | 4.2.1.134 | PHS1 [YJL097W] | 22345606
trans-2-enoyl-CoA reductase (n-C24:0CoA) | H+ + NADPH + trans-tetracos-2-enoyl-CoA => tetracosanoyl-CoA + NADP(+) | endoplasmic reticulum membrane | 1.3.1.93 | TSC13 [YDL015C] | 22345606
B-hydroxyacyl-CoA dehydratase (trans-hexacos-2-enoyl-CoA) | (S)-3-hydroxyhexacosanoyl-CoA <=> H2O + trans-hexacos-2-enoyl-CoA | endoplasmic reticulum membrane | 4.2.1.134 | PHS1 [YJL097W] | 22345606
trans-2-enoyl-CoA reductase (n-C26:0CoA) | H+ + NADPH + trans-hexacos-2-enoyl-CoA => NADP(+) + hexacosanoyl-CoA | endoplasmic reticulum membrane | 1.3.1.93 | TSC13 [YDL015C] | 22345606
palmitoyl-CoA hydrolase | H2O + trans-2,cis-9-octadecadienoyl-CoA => coenzyme A + H+ + (9Z,12Z)-octadecadienoate | cytoplasm | 3.1.2.-, 3.1.2.2 | - | -

Subsystem: Biosynthesis of unsaturated fatty acids